A KEGG organism pathway
Organism: Leclercia sp. J807 (Prokaryotes > Bacteria > Enterobacteria > Leclercia)
Genes are placed on KEGG's reference pathway by orthology. The organism may not use every step.

[Reaction sequence 1]
(1) L-Glutamate => L-Glutamyl-tRNA(Glu). tRNA(Glu) + L-Glutamate + ATP <=> L-Glutamyl-tRNA(Glu) + Diphosphate + AMP (R05578, EC 6.1.1.17). Catalysed by glutamyl-tRNA synthetase: gltX (GNG26_16075).
(2) L-Glutamyl-tRNA(Glu) => (S)-4-Amino-5-oxopentanoate. L-Glutamyl-tRNA(Glu) + NADPH + H+ <=> (S)-4-Amino-5-oxopentanoate + tRNA(Glu) + NADP+ (R04109, EC 1.2.1.70). Catalysed by glutamyl-tRNA reductase: hemA (GNG26_13155).
(3) (S)-4-Amino-5-oxopentanoate => 5-Aminolevulinate. 5-Aminolevulinate <=> (S)-4-Amino-5-oxopentanoate (R02272, EC 5.4.3.8). Catalysed by glutamate-1-semialdehyde 2,1-aminomutase: hemL (GNG26_03730).
(4) 5-Aminolevulinate => Porphobilinogen. 2 5-Aminolevulinate <=> Porphobilinogen + 2 H2O (R00036, EC 4.2.1.24). Catalysed by porphobilinogen synthase: hemB (GNG26_04425).
(5) Porphobilinogen => Hydroxymethylbilane. 4 Porphobilinogen + H2O <=> Hydroxymethylbilane + 4 Ammonia (R00084, EC 2.5.1.61). Catalysed by hydroxymethylbilane synthase: hemC (GNG26_21290).
(6) Hydroxymethylbilane => Uroporphyrinogen III. Hydroxymethylbilane <=> Uroporphyrinogen III + H2O (R03165, EC 4.2.1.75). Catalysed by uroporphyrinogen-III synthase: hemD (GNG26_21295).
(7) Uroporphyrinogen III => Coproporphyrinogen III. Uroporphyrinogen III <=> Coproporphyrinogen III + 4 CO2 (R03197, EC 4.1.1.37). Catalysed by uroporphyrinogen decarboxylase: hemE (GNG26_01020).
(8) Coproporphyrinogen III => Protoporphyrinogen IX. Coproporphyrinogen III + Oxygen <=> Protoporphyrinogen IX + 2 CO2 + 2 H2O (R03220, EC 1.3.3.3). Catalysed by coproporphyrinogen III oxidase: hemF (GNG26_16215). Alternatively: Coproporphyrinogen III + 2 S-Adenosyl-L-methionine <=> Protoporphyrinogen IX + 2 CO2 + 2 L-Methionine + 2 5'-Deoxyadenosine (R06895, EC 1.3.98.3). Catalysed by oxygen-independent coproporphyrinogen III oxidase: hemN (GNG26_22155).
(9) Protoporphyrinogen IX => Protoporphyrin. Protoporphyrinogen IX + 3 Quinone <=> Protoporphyrin + 3 Hydroquinone (R09489, EC 1.3.5.3). Catalysed by menaquinone-dependent protoporphyrinogen oxidase: hemG (GNG26_21095).
(10) Protoporphyrin => Heme. Protoporphyrin + Fe2+ <=> Heme + 2 H+ (R00310, EC 4.98.1.1). Catalysed by protoporphyrin/coproporphyrin ferrochelatase: GNG26_04975.

[Reaction sequence 2]
(1) L-Glutamyl-tRNA(Glu) => (S)-4-Amino-5-oxopentanoate. Reaction R04109 (hemA), as in step 2 of reaction sequence 1.
(2) (S)-4-Amino-5-oxopentanoate => 5-Aminolevulinate. Reaction R02272 (hemL), as in step 3 of reaction sequence 1.
(3) 5-Aminolevulinate => Porphobilinogen. Reaction R00036 (hemB), as in step 4 of reaction sequence 1.
(4) Porphobilinogen => Hydroxymethylbilane. Reaction R00084 (hemC), as in step 5 of reaction sequence 1.
(5) Hydroxymethylbilane => Uroporphyrinogen III. Reaction R03165 (hemD), as in step 6 of reaction sequence 1.
(6) Uroporphyrinogen III => Precorrin 2. 2 S-Adenosyl-L-methionine + Uroporphyrinogen III <=> 2 S-Adenosyl-L-homocysteine + Precorrin 2 (R03194, EC 2.1.1.107). Catalysed by uroporphyrin-III C-methyltransferase / precorrin-2 dehydrogenase / sirohydrochlorin ferrochelatase: cobA (GNG26_17675), cobA (GNG26_20350); uroporphyrin-III C-methyltransferase: hemX (GNG26_21300).
(7) Precorrin 2 => Sirohydrochlorin. Precorrin 2 + NAD+ <=> Sirohydrochlorin + NADH + H+ (R03947, EC 1.3.1.76). Catalysed by uroporphyrin-III C-methyltransferase / precorrin-2 dehydrogenase / sirohydrochlorin ferrochelatase: cobA.
(8) Sirohydrochlorin => Siroheme. Siroheme + 2 H+ <=> Fe2+ + Sirohydrochlorin (R02864, EC 4.99.1.4). Catalysed by uroporphyrin-III C-methyltransferase / precorrin-2 dehydrogenase / sirohydrochlorin ferrochelatase: cobA.

[Further reactions]
* Cob(II)yrinate a,c diamide => Adenosyl cobyrinate a,c diamide. 2 ATP + 2 Cob(II)yrinate a,c diamide + [Reduced NADPH---hemoprotein reductase] <=> 2 Triphosphate + 2 Adenosyl cobyrinate a,c diamide + [Oxidized NADPH---hemoprotein reductase] (R12184, EC 2.5.1.17). Catalysed by cob(I)alamin adenosyltransferase: cobO (GNG26_12820).
* Coproporphyrin III => Fe-coproporphyrin III. Fe-coproporphyrin III + 2 H+ <=> Coproporphyrin III + Fe2+ (R11329, EC 4.99.1.9). Catalysed by protoporphyrin/coproporphyrin ferrochelatase: GNG26_04975.
* Cob(I)yrinate a,c diamide => Adenosyl cobyrinate a,c diamide. Cob(I)yrinate a,c diamide + ATP <=> Adenosyl cobyrinate a,c diamide + Triphosphate (R05220, EC 2.5.1.17). Catalysed by cob(I)alamin adenosyltransferase: cobO.
* Uroporphyrinogen I => Coproporphyrinogen I. Uroporphyrinogen I <=> Coproporphyrinogen I + 4 CO2 (R04972, EC 4.1.1.37). Catalysed by uroporphyrinogen decarboxylase: hemE.
* Fe2+ => Fe3+. Oxygen + 4 Fe2+ + 4 H+ <=> 4 Fe3+ + 2 H2O (R00078, EC 1.16.3.1). Catalysed by bacterioferritin: GNG26_20140.
* Heme => Heme O. Heme + H2O + trans,trans-Farnesyl diphosphate <=> Heme O + Diphosphate (R07411, EC 2.5.1.141). Catalysed by heme o synthase: cyoE (GNG26_04705).
* Cob(I)alamin => Cobamide coenzyme. ATP + Cob(I)alamin <=> Triphosphate + Cobamide coenzyme (R01492, EC 2.5.1.17). Catalysed by cob(I)alamin adenosyltransferase: cobO.
* Cobinamide => Adenosyl cobinamide. ATP + Cobinamide <=> Triphosphate + Adenosyl cobinamide (R07268, EC 2.5.1.17). Catalysed by cob(I)alamin adenosyltransferase: cobO.

This pathway is Porphyrin metabolism - Leclercia sp. J807.
KEGG pathway lea00860
Class: Metabolism > Metabolism of cofactors and vitamins

[Modules complete in this genome]
* Heme biosynthesis, plants and bacteria, glutamate => heme (M00121)
* Siroheme biosynthesis, glutamyl-tRNA => siroheme (M00846)
